Pathway: Biosynthesis of nucleotide sugars - Pyrofollis japonicus
KEGG pathway pare01250
Organism: Pyrofollis japonicus (Prokaryotes > Archaea > Thermoproteota > Pyrofollis)
The steps and any description are KEGG's general ones. This genome's genes are matched to them by orthology.
Class: Pathway map

## GDP-Man biosynthesis, Fru-6P => GDP-Man (module M01000, complete in this genome)
(1) D-Fructose 6-phosphate <=> D-Mannose 6-phosphate. D-Mannose 6-phosphate <=> D-Fructose 6-phosphate (R00772, EC 5.3.1.8). Catalysed by glucose/mannose-6-phosphate isomerase: PYJP_11170.
(2) D-Mannose 6-phosphate <=> D-Mannose 1-phosphate (R01818, EC 5.4.2.8). Catalysed by phosphomannomutase / phosphoglucomutase: glmM_2 (PYJP_13570).
(3) D-Mannose 1-phosphate => GDP-mannose. GTP + D-Mannose 1-phosphate <=> Diphosphate + GDP-mannose (R00885, EC 2.7.7.13). Catalysed by mannose-1-phosphate guanylyltransferase: PYJP_17100.

## UDP-GlcNAc biosynthesis, prokaryotes, Fru-6P => UDP-GlcNAc (module M00909, partly present)
(1) D-Fructose 6-phosphate => D-Glucosamine 6-phosphate. L-Glutamine + D-Fructose 6-phosphate <=> L-Glutamate + D-Glucosamine 6-phosphate (R00768, EC 2.6.1.16). Catalysed by glutamine---fructose-6-phosphate transaminase (isomerizing): glmS (PYJP_03230).
(2) D-Glucosamine 6-phosphate => alpha-D-Glucosamine 1-phosphate. Reaction R02060. No gene is listed for this step.
(3) alpha-D-Glucosamine 1-phosphate => N-Acetyl-alpha-D-glucosamine 1-phosphate. Acetyl-CoA + alpha-D-Glucosamine 1-phosphate <=> CoA + N-Acetyl-alpha-D-glucosamine 1-phosphate (R05332, EC 2.3.1.157). Catalysed by UDP-N-acetylglucosamine diphosphorylase / glucose-1-phosphate thymidylyltransferase / UDP-N-acetylgalactosamine diphosphorylase / glucosamine-1-phosphate N-acetyltransferase / galactosamine-1-phosphate N-acetyltransferase: glmU (PYJP_02370).
(4) N-Acetyl-alpha-D-glucosamine 1-phosphate => UDP-N-acetyl-alpha-D-glucosamine. UTP + N-Acetyl-alpha-D-glucosamine 1-phosphate <=> Diphosphate + UDP-N-acetyl-alpha-D-glucosamine (R00416, EC 2.7.7.23). Catalysed by UDP-N-acetylglucosamine diphosphorylase / glucose-1-phosphate thymidylyltransferase / UDP-N-acetylgalactosamine diphosphorylase / glucosamine-1-phosphate N-acetyltransferase / galactosamine-1-phosphate N-acetyltransferase: glmU.

## UDP-GalNAc biosynthesis, Fru-6P => UDP-GalNAc (module M01002, partly present)
(1) D-Fructose 6-phosphate => D-Glucosamine 6-phosphate. Reaction R00768 (glmS), as in step 1 of module M00909.
(2) D-Glucosamine 6-phosphate <=> D-Galactosamine 6-phosphate. Reaction R12220. No gene is listed for this step.
(3) D-Galactosamine 6-phosphate => alpha-D-Galactosamine 1-phosphate. Reaction R12221. No gene is listed for this step.
(4) alpha-D-Galactosamine 1-phosphate => N-Acetyl-alpha-D-galactosamine 1-phosphate. Acetyl-CoA + alpha-D-Galactosamine 1-phosphate <=> CoA + N-Acetyl-alpha-D-galactosamine 1-phosphate (R12242, EC 2.3.1.276). Catalysed by UDP-N-acetylglucosamine diphosphorylase / glucose-1-phosphate thymidylyltransferase / UDP-N-acetylgalactosamine diphosphorylase / glucosamine-1-phosphate N-acetyltransferase / galactosamine-1-phosphate N-acetyltransferase: glmU.
(5) N-Acetyl-alpha-D-galactosamine 1-phosphate => UDP-N-acetyl-D-galactosamine. UTP + N-Acetyl-alpha-D-galactosamine 1-phosphate <=> Diphosphate + UDP-N-acetyl-D-galactosamine (R10183, EC 2.7.7.83). Catalysed by UDP-N-acetylglucosamine diphosphorylase / glucose-1-phosphate thymidylyltransferase / UDP-N-acetylgalactosamine diphosphorylase / glucosamine-1-phosphate N-acetyltransferase / galactosamine-1-phosphate N-acetyltransferase: glmU.

## Further reactions
  D-Glucose 1-phosphate => dTDP-glucose. dTTP + D-Glucose 1-phosphate <=> Diphosphate + dTDP-glucose (R02328, EC 2.7.7.24). Catalysed by glucose-1-phosphate thymidylyltransferase: PYJP_03240; UDP-N-acetylglucosamine diphosphorylase / glucose-1-phosphate thymidylyltransferase / UDP-N-acetylgalactosamine diphosphorylase / glucosamine-1-phosphate N-acetyltransferase / galactosamine-1-phosphate N-acetyltransferase: glmU.
  UDP-N-acetyl-alpha-D-glucosamine => UDP-N-acetyl-2-amino-2-deoxy-D-glucuronate. UDP-N-acetyl-alpha-D-glucosamine + 2 NAD+ + H2O <=> UDP-N-acetyl-2-amino-2-deoxy-D-glucuronate + 2 NADH + 2 H+ (R00421, EC 1.1.1.136). Catalysed by UDP-N-acetyl-D-glucosamine dehydrogenase: PYJP_16720.
  alpha-D-Glucose 6-phosphate => D-Glucose 1-phosphate. D-Glucose 1-phosphate <=> alpha-D-Glucose 6-phosphate (R00959, EC 5.4.2.2). Catalysed by phosphomannomutase / phosphoglucomutase: glmM_2.
  UDP-glucose <=> UDP-alpha-D-galactose (R00291, EC 5.1.3.2). Catalysed by UDP-glucose 4-epimerase: PYJP_17010.
  alpha-D-Glucose 6-phosphate <=> D-Fructose 6-phosphate (R13199, EC 5.3.1.9). Catalysed by glucose/mannose-6-phosphate isomerase: PYJP_11170.

## Modules complete in this genome
  GDP-Man biosynthesis, Fru-6P => GDP-Man (M01000)
